One subsystem of 360115.5 (emmamglass/PATHGENN), a genome-scale metabolic model of Coxiella burnetii RSA 331: 57 reactions and 37 genes.
The model file names no subsystems; reactions are grouped by the subsystem or pathway that their identifiers have in BiGG, VMH, KEGG or MetaCyc, so a group may be only a fragment of its pathway.
Identifiers like bana:BARAN1_0251 are KEGG genes, often of other species, which seem to stand in for this genome's matching genes.

1. 5'-Nucleotidase (Dcmp), EC 3.1.3.-, 3.1.3.5
   dCMP + H2O → Deoxycytidine + Phosphate  (cytosol)
   Genes: bana:BARAN1_0251 or cbs:COXBURSA331_A1377 or cbu:CBU_1671

2. Cytidine-5'-Monophosphate Phosphohydrolase, EC 3.1.3.5, 3.1.3.91
   H2O + CMP → Phosphate + Cytidine  (cytosol)
   Genes: bana:BARAN1_0251 or cbs:COXBURSA331_A1377 or cbu:CBU_1671

3. dCTP:cytidine 5'-phosphotransferase, EC 2.7.1.48
   dCTP + Cytidine ⇌ CMP + dCDP + H+  (cytosol)
   Genes: cbs:COXBURSA331_A1079

4. dCTP:uridine 5'-phosphotransferase, EC 2.7.1.48
   Uridine + dCTP ⇌ H+ + UMP + dCDP  (cytosol)
   Genes: cbs:COXBURSA331_A1079

5. ITP:uridine 5'-phosphotransferase, EC 2.7.1.48
   ITP + Uridine ⇌ IDP + UMP + H+  (cytosol)
   Genes: cbs:COXBURSA331_A1079

6. ITP:cytidine 5'-phosphotransferase, EC 2.7.1.48
   ITP + Cytidine ⇌ CMP + H+ + IDP  (cytosol)
   Genes: cbs:COXBURSA331_A1079

7. dUTP:uridine 5'-phosphotransferase, EC 2.7.1.48
   dUTP + Uridine ⇌ dUDP + H+ + UMP  (cytosol)
   Genes: cbs:COXBURSA331_A1079

8. dGTP:uridine 5'-phosphotransferase, EC 2.7.1.48
   dGTP + Uridine ⇌ dGDP + H+ + UMP  (cytosol)
   Genes: cbs:COXBURSA331_A1079

9. GTP:uridine 5'-phosphotransferase, EC 2.7.1.48
   GTP + Uridine ⇌ GDP + H+ + UMP  (cytosol)
   Genes: cbs:COXBURSA331_A1079

10. UTP:uridine 5'-phosphotransferase, EC 2.7.1.48
   UTP + Uridine ⇌ UDP + H+ + UMP  (cytosol)
   Genes: cbs:COXBURSA331_A1079

11. dTTP:uridine 5'-phosphotransferase, EC 2.7.1.48
   Uridine + TTP ⇌ H+ + UMP + dTDP  (cytosol)
   Genes: cbs:COXBURSA331_A1079

12. ATP:uridine 5'-phosphotransferase, EC 2.7.1.48
   ATP + Uridine ⇌ ADP + H+ + UMP  (cytosol)
   Genes: cbs:COXBURSA331_A1079

13. dATP:uridine 5'-phosphotransferase, EC 2.7.1.48
   dATP + Uridine ⇌ H+ + UMP + dADP  (cytosol)
   Genes: cbs:COXBURSA331_A1079

14. Rxnqt-4150, EC 3.1.3.5
   H2O + UMP → Phosphate + Uridine  (cytosol)
   Genes: bana:BARAN1_0251 or cbs:COXBURSA331_A1377 or cbu:CBU_1671

15. Uridine:Phosphate Alpha-D-Ribosyltransferase, EC 2.4.2.2, 2.4.2.3
   Phosphate + Uridine ⇌ Uracil + Ribose 1-phosphate  (cytosol)
   Genes: cbu:CBU_0735

16. deoxyuridine:orthophosphate 2-deoxy-D-ribosyltransferase, EC 2.4.2.1, 2.4.2.23, 2.4.2.3
   Phosphate + Deoxyuridine ⇌ Uracil + deoxyribose-1-phosphate  (cytosol)
   Genes: cbu:CBU_0735

17. Ump Kinase, EC 2.7.4.14, 2.7.4.22, 2.7.4.4
   ATP + H+ + UMP ⇌ ADP + UDP  (cytosol)
   Genes: cbu:CBU_1384 or cbs:COXBURSA331_A0641

18. Ump:Diphosphate Phospho-Alpha-D-Ribosyltransferase, EC 2.4.2.9
   PPi + H+ + UMP → Uracil + PRPP  (cytosol)

19. OPRT, EC 2.4.2.10
   Orotidylic acid + PPi + H+ ⇌ Orotate + PRPP  (cytosol)
   Genes: cbs:COXBURSA331_A0402

20. (S)-dihydroorotate:quinone oxidoreductase, EC 1.3.5.2
   Chinone + S-Dihydroorotate ⇌ Quinol + Orotate  (cytosol)
   Genes: cbu:CBU_0971

21. (S)-Dihydroorotate:Nad+ Oxidoreductase, EC 1.3.1.14, 1.3.3.2
   NAD + S-Dihydroorotate ⇌ NADH + H+ + Orotate  (cytosol)
   Genes: lmoe:BN418_2205

22. dATP:cytidine 5'-phosphotransferase, EC 2.7.1.48
   dATP + Cytidine ⇌ dADP + CMP + H+  (cytosol)
   Genes: cbs:COXBURSA331_A1079

23. dTTP:cytidine 5'-phosphotransferase, EC 2.7.1.48
   TTP + Cytidine ⇌ dTDP + CMP + H+  (cytosol)
   Genes: cbs:COXBURSA331_A1079

24. Thymidylate Kinase, EC 2.7.4.12, 2.7.4.13, 2.7.4.9
   ATP + H+ + dTMP ⇌ ADP + dTDP  (cytosol)
   Genes: cbu:CBU_0499 or sna:Snas_0844 or euz:DVS28_a4362

25. Dtdp Phosphotransferase, EC 2.7.4.6
   ATP + dTDP ⇌ ADP + TTP  (cytosol)
   Genes: cbu:CBU_1258

26. dGTP:cytidine 5'-phosphotransferase, EC 2.7.1.48
   dGTP + Cytidine ⇌ CMP + H+ + dGDP  (cytosol)
   Genes: cbs:COXBURSA331_A1079

27. dUTP:cytidine 5'-phosphotransferase, EC 2.7.1.48
   dUTP + Cytidine ⇌ CMP + H+ + dUDP  (cytosol)
   Genes: cbs:COXBURSA331_A1079

28. ATP:dUMP phosphotransferase, EC 2.7.4.4, 2.7.4.9
   ATP + H+ + dUMP ⇌ ADP + dUDP  (cytosol)
   Genes: cbu:CBU_0499 or sna:Snas_0844 or euz:DVS28_a4362

29. Dudp Phosphotransferase, EC 2.7.4.6
   ATP + dUDP ⇌ ADP + dUTP  (cytosol)
   Genes: cbu:CBU_1258

30. Dctp Deaminase, EC 3.5.4.13
   H2O + H+ + dCTP ⇌ NH3 + dUTP  (cytosol)
   Genes: cbu:CBU_1688

31. Dutp Pyrophosphatase, EC 3.6.1.19, 3.6.1.23
   H2O + dUTP → PPi + 2 H+ + dUMP  (cytosol)
   Genes: cst:CLOST_0588 or cbs:COXBURSA331_A0398 or cbu:CBU_0043

32. ATP:deoxyuridine 5'-phosphotransferase, EC 2.7.1.21
   Deoxyuridine + ATP ⇌ dUMP + ADP + H+  (cytosol)
   Genes: cbu:CBU_2069

33. 5'-Nucleotidase (Dump), EC 3.1.3.5
   H2O + dUMP → Phosphate + Deoxyuridine  (cytosol)
   Genes: bana:BARAN1_0251 or cbs:COXBURSA331_A1377 or cbu:CBU_1671

34. 5,10-Methylenetetrahydrofolate:dUMP C-methyltransferase, EC 2.1.1.45
   5-10-Methylenetetrahydrofolate + dUMP → dTMP + Dihydrofolate  (cytosol)
   Genes: cbu:CBU_1547

35. ATP:thymidine 5'-phosphotransferase, EC 2.7.1.21
   Thymidine + ATP ⇌ dTMP + ADP + H+  (cytosol)
   Genes: cbu:CBU_2069

36. 5'-nucleotidase (dTMP), EC 3.1.3.35, 3.1.3.5
   H2O + dTMP → Phosphate + Thymidine  (cytosol)
   Genes: bana:BARAN1_0251 or cbs:COXBURSA331_A1377 or cbu:CBU_1671

37. Dcmp Aminohydrolase, EC 3.5.4.12
   H2O + H+ + dCMP ⇌ NH3 + dUMP  (cytosol)
   Genes: cbu:CBU_1374

38. 2'-Deoxyuridine 5'-diphosphate:oxidized-thioredoxin, EC 1.17.4.1
   UDP + trdrd ⇌ H2O + dUDP + trdox  (cytosol)
   Genes: cbu:CBU_1554 or cbu:CBU_1553

39. Thioredoxin Reductase (Nadph), EC 1.6.4.5, 1.8.1.9
   trdox + NADPH + H+ ⇌ trdrd + NADP  (cytosol)
   Genes: rop:ROP_71870 or cbu:CBU_1193 or aai:AARI_17790 or ipo:Ilyop_2474 or chy:CHY_0560

40. 2'-Deoxycytidine diphosphate:oxidized-thioredoxin 2'-oxidoreductase, EC 1.17.4.1
   CDP + trdrd ⇌ H2O + dCDP + trdox  (cytosol)
   Genes: cbu:CBU_1554 or cbu:CBU_1553

41. Dcdp Phosphotransferase, EC 2.7.4.6
   ATP + dCDP ⇌ ADP + dCTP  (cytosol)
   Genes: cbu:CBU_1258

42. Cytidylate Kinase, EC 2.7.4.14, 2.7.4.25
   ATP + H+ + dCMP ⇌ ADP + dCDP  (cytosol)
   Genes: cbs:COXBURSA331_A0641

43. UTP:cytidine 5'-phosphotransferase, EC 2.7.1.48
   UTP + Cytidine ⇌ UDP + CMP + H+  (cytosol)
   Genes: cbs:COXBURSA331_A1079

44. ATP:cytidine 5'-phosphotransferase, EC 2.7.1.-, 2.7.1.213, 2.7.1.48
   ATP + Cytidine ⇌ ADP + CMP + H+  (cytosol)
   Genes: cbs:COXBURSA331_A1079

45. GTP:cytidine 5'-phosphotransferase, EC 2.7.1.-, 2.7.1.48
   GTP + Cytidine ⇌ GDP + CMP + H+  (cytosol)
   Genes: cbs:COXBURSA331_A1079

46. CARBPSYN-RXN, EC 6.3.5.5
   H2O + 2 ATP + L-Glutamine + H2CO3 → 2 ADP + Phosphate + L-Glutamate + 2 H+ + Carbamoylphosphate  (cytosol)
   Genes: cbu:CBU_1281 or haxi:HAALTHF_04080n or cbs:COXBURSA331_A1431

47. ASPCARBTRANS-RXN, EC 2.1.3.2
   Carbamoylphosphate + L-Aspartate → N-Carbamoyl-L-aspartate + Phosphate + H+  (cytosol)
   Genes: cbu:CBU_2095

48. Dihydroorotase, EC 3.5.2.3
   H+ + N-Carbamoyl-L-aspartate ⇌ S-Dihydroorotate + H2O  (cytosol)
   Genes: cbu:CBU_1703

49. ODCase, EC 4.1.1.23
   H+ + Orotidylic acid → CO2 + UMP  (cytosol)
   Genes: cbu:CBU_0531

50. ATP:UDP phosphotransferase, EC 2.7.4.6
   ATP + UDP ⇌ ADP + UTP  (cytosol)
   Genes: cbu:CBU_1258

51. CTP aminohydrolase, EC 3.5.4.13
   H2O + CTP + H+ ⇌ NH3 + UTP  (cytosol)
   Genes: cbu:CBU_1688

52. CTP synthase, EC 6.3.4.2
   H2O + ATP + L-Glutamine + UTP → ADP + Phosphate + L-Glutamate + CTP + 2 H+  (cytosol)
   Genes: cbs:COXBURSA331_A1872

53. ATP:CDP phosphotransferase, EC 2.7.4.6
   CDP + ATP ⇌ ADP + CTP  (cytosol)
   Genes: cbu:CBU_1258

54. Utp:Ammonia Ligase (Adp-Forming), EC 6.3.4.2
   ATP + NH3 + UTP → ADP + Phosphate + CTP + 2 H+  (cytosol)
   Genes: cbs:COXBURSA331_A1872

55. Atp:2'-Deoxy-5-Hydroxymethylcytidine-5'-Diphosphate Phosphotransferase, EC 2.7.4.6
   2'-Deoxy-5-hydroxymethylcytidine-5'-diphosphate + ATP ⇌ 2'-Deoxy-5-hydroxymethylcytidine-5'-triphosphate + ADP  (cytosol)
   Genes: cbu:CBU_1258

56. 3-Hydroxypropionate:Nadp+ Oxidoreductase, EC 1.1.1.-, 1.1.1.298
   Hydracrylic acid + NADP ⇌ NADPH + H+ + 3-Oxopropanoate  (cytosol)
   Genes: glp:Glo7428_4048 or cbg:CbuG_0496

57. Cytidylate Kinase, EC 2.7.4.14, 2.7.4.25
   ATP + CMP + H+ ⇌ ADP + CDP  (cytosol)
   Genes: cbs:COXBURSA331_A0641

Genes: cbs:COXBURSA331_A1079, cbu:CBU_2069, bana:BARAN1_0251, cbs:COXBURSA331_A1377, cbu:CBU_1671, cbs:COXBURSA331_A0402, cbu:CBU_2095, cbu:CBU_1547, cbu:CBU_1703, cbu:CBU_1688, cbu:CBU_1281, haxi:HAALTHF_04080n, cbs:COXBURSA331_A1431, cbu:CBU_0531, rop:ROP_71870, cbu:CBU_1193, aai:AARI_17790, ipo:Ilyop_2474, chy:CHY_0560, cbu:CBU_1384, cbs:COXBURSA331_A0641, cbu:CBU_0499, sna:Snas_0844, euz:DVS28_a4362, cbu:CBU_1374, cst:CLOST_0588, cbs:COXBURSA331_A0398, cbu:CBU_0043, cbu:CBU_1258, cbu:CBU_0735, glp:Glo7428_4048, cbg:CbuG_0496, cbs:COXBURSA331_A1872, cbu:CBU_1554, cbu:CBU_1553, cbu:CBU_0971, lmoe:BN418_2205

Subsystem: Pyrimidine metabolism